Glycolysis / Gluconeogenesis in an organism or community that the file does not name
Subsystem of SRR9222366.asm1 (Gibbons-Lab/2021_microbiome_course_data), a genome-scale metabolic model of an organism or community that the file does not name. It holds 33 reactions and 75 genes.
The model file names no subsystems; reactions are grouped by the subsystem or pathway that their identifiers have in BiGG, VMH, KEGG or MetaCyc, so a group may be only a fragment of its pathway.

1. Alcohol dehydrogenase (ethanol, NADP), EC 1.1.1.1, 1.1.1.184, 1.1.1.2, 1.1.1.21, 1.1.1.71
   Ethanol + NADP+ ⇌ Acetaldehyde + H+ + NADPH  (cytosol)
   Genes: k79_4187_2 or k79_6661_29 or k79_935_87

2. Enolase, EC 4.2.1.11
   D-Glycerate 2-phosphate ⇌ H2O + Phosphoenolpyruvate  (cytosol)
   Genes: k79_1325_58 or k79_2672_1 or k79_4359_1 or k79_5925_1

3. Pyruvate kinase, EC 2.7.1.40
   ADP + H+ + Phosphoenolpyruvate → ATP + Pyruvate  (cytosol)
   Genes: k79_1736_1 or k79_2691_2 or k79_4552_3 or k79_6219_1

4. L-lactate dehydrogenase, EC 1.1.1.27
   L-Lactate + NAD+ ⇌ H+ + NADH + Pyruvate  (cytosol)
   Genes: k79_3834_2 or k79_530_1 or k79_6085_14 or k79_6933_26

5. Pyruvate dehydrogenase, EC 1.2.1.51, 1.2.4.1, 1.8.1.4, 2.3.1.12
   CoA + NAD+ + Pyruvate → Acetyl-CoA + CO2 + NADH  (cytosol)
   Genes: k79_319_11 or k79_69_1 or (k79_2184_1 and k79_7061_1) or (k79_319_11 and k79_7501_1) or (k79_6426_14 and k79_7501_1)

6. Pyruvate-ferredoxin oxidoreductase, EC 1.2.7.1, 1.2.7.11
   CoA + 2 Oxidized ferredoxin + Pyruvate → Acetyl-CoA + CO2 + 2 Reduced ferredoxin + H+  (cytosol)
   Genes: k79_9059_4 or (k79_3861_4 and k79_5159_7 and k79_5159_9 and k79_9059_4)

7. Phosphoenolpyruvate synthase, EC 2.7.9.2
   ATP + H2O + Pyruvate → AMP + 2 H+ + Phosphoenolpyruvate + Phosphate  (cytosol)
   Genes: k79_7151_5 or k79_7693_1

8. Glucose-1-phosphatase, EC 3.1.3.10
   D-Glucose 1-phosphate + H2O → D-Glucose + Phosphate  (cytosol)
   Genes: k79_4245_3 or k79_5947_6

9. Aldose 1-epimerase (glucose)
   D-Glucose (glc__bD_c) ⇌ D-Glucose (glc__D_c)  (cytosol)
   Genes: k79_326_1

10. GalMr_2
   Alpha D-glucose ⇌ D-Glucose  (cytosol)
   Genes: k79_2184_7

11. Hexokinase (D-glucose:ATP), EC 2.7.1.1, 2.7.1.2
   ATP + D-Glucose → ADP + D-Glucose 6-phosphate + H+  (cytosol)
   Genes: k79_1445_3 or k79_4755_1 or k79_5291_1

12. Glucose-6-phosphate phosphatase, EC 3.1.3.58, 3.1.3.9
   D-Glucose 6-phosphate + H2O → D-Glucose + Phosphate  (cytosol)
   Genes: k79_3968_2 or k79_5947_6 or k79_866_32

13. Glucose-6-phosphate isomerase, EC 5.3.1.9
   D-Glucose 6-phosphate ⇌ D-Fructose 6-phosphate  (cytosol)
   Genes: k79_6192_22 or k79_8101_5

14. Fructose 6-phosphate aldolase, EC 4.1.2
   D-Fructose 6-phosphate ⇌ Dihydroxyacetone + Glyceraldehyde 3-phosphate  (cytosol)
   Genes: k79_8235_3

15. Fructose-bisphosphate aldolase, EC 4.1.2.13
   D-Fructose 1,6-bisphosphate ⇌ Dihydroxyacetone phosphate + Glyceraldehyde 3-phosphate  (cytosol)
   Genes: k79_3352_10 or k79_8055_2 or k79_8842_3

16. Triose-phosphate isomerase, EC 5.3.1.1
   Dihydroxyacetone phosphate ⇌ Glyceraldehyde 3-phosphate  (cytosol)
   Genes: k79_2672_3 or k79_2672_4 or k79_6454_2

17. Glyceraldehyde-3-phosphate dehydrogenase, EC 1.2.1.12, 1.2.1.59
   Glyceraldehyde 3-phosphate + NAD+ + Phosphate ⇌ 3-Phospho-D-glyceroyl phosphate + H+ + NADH  (cytosol)
   Genes: k79_2134_26 or k79_2672_5 or k79_298_2 or k79_6454_4

18. Glyceraldehyde-3-phosphate dehydrogenase (NAD(P)+) (phosphorylating), EC 1.2.1.13, 1.2.1.59
   3-Phospho-D-glyceroyl phosphate + H+ + NADPH → Glyceraldehyde 3-phosphate + NADP+ + Phosphate  (cytosol)
   Genes: k79_2672_5 or k79_298_2

19. Phosphoglycerate kinase, EC 2.7.2.3
   3-Phospho-D-glycerate + ATP ⇌ 3-Phospho-D-glyceroyl phosphate + ADP  (cytosol)
   Genes: k79_2672_4 or k79_6454_3

20. Glucose 6 phosphate isomerase, EC 5.3.1.9
   Beta D glucose 6 phosphate ⇌ D-Fructose 6-phosphate  (cytosol)
   Genes: k79_6192_22 or k79_8101_5

21. Phosphofructokinase, EC 2.7.1.11
   ATP + D-Fructose 6-phosphate → ADP + D-Fructose 1,6-bisphosphate + H+  (cytosol)
   Genes: k79_1507_1 or k79_5832_2 or k79_6219_2 or k79_866_11 or (k79_2539_1 and k79_866_11)

22. Fructose-bisphosphatase, EC 3.1.3.11
   D-Fructose 1,6-bisphosphate + H2O → D-Fructose 6-phosphate + Phosphate  (cytosol)
   Genes: k79_4245_3 or k79_5426_4 or k79_7360_3 or k79_8235_4 or k79_8536_2

23. Glucose-6-phosphateisomerase,glycosome
   Alpha-D-glucose 6 phosphate ⇌ D-Fructose 6-phosphate  (cytosol)
   Genes: k79_8101_5

24. Glucose-1-phosphatase, EC 3.1.3.10
   D-Glucose 1-phosphate + H2O → D-Glucose + Phosphate  (periplasm)
   Genes: k79_5520_1

25. Glycine-cleavage complex, EC 1.8.1.4
   Dihydrolipolprotein H2S2X + NAD+ → H+ + Lipoylprotein S2X + NADH  (cytosol)
   Genes: k79_319_11 or k79_6426_14 or (k79_215_2 and k79_215_3 and k79_319_11 and k79_319_17)

26. Glucose-1-phosphate adenylyltransferase, EC 2.7.7.27
   ATP + D-Glucose 1-phosphate + H+ → ADPglucose + Diphosphate  (cytosol)
   Genes: k79_2535_3 or k79_8522_2 or k79_8522_3

27. Glucokinase/hexokinase (glc-A)
   ATP + Alpha D-glucose → ADP + Alpha-D-glucose 6 phosphate + H+  (cytosol)
   Genes: k79_1445_3 or k79_5291_1

28. Phosphoglucomutase, EC 5.4.2.2, 5.4.2.5
   D-Glucose 1-phosphate ⇌ Alpha-D-glucose 6 phosphate  (cytosol)
   Genes: k79_2535_1

29. OBFOX
   2-Oxobutanoate + CoA + Oxidized ferredoxin → CO2 + Reduced ferredoxin + H+ + Propanoyl-CoA  (cytosol)
   Genes: k79_1885_9

30. Phosphoenolpyruvate carboxykinase (GTP), EC 4.1.1.32
   GTP + Oxaloacetate → CO2 + GDP + Phosphoenolpyruvate  (cytosol)
   Genes: k79_2261_1

31. Phosphoglycerate mutase, EC 5.4.2.1, 5.4.2.11, 5.4.2.12
   D-Glycerate 2-phosphate ⇌ 3-Phospho-D-glycerate  (cytosol)
   Genes: k79_1266_2 or k79_2672_2 or k79_6998_4 or k79_7347_28

32. 1,4-alpha-glucan branching enzyme (glycogen -> bglycogen), EC 2.4.1.18
   Glycogen C6H10O5 → Branching glycogen  (cytosol)
   Genes: k79_8522_4 or k79_8792_3

33. Glycogen debranching enzyme (bglycogen -> glycogen), EC 2.4.1.18
   Branching glycogen → Glycogen C6H10O5  (cytosol)
   Genes: k79_8792_3